AGORA2 Roseburia nov ERR171282: Glycerophospholipid metabolism (part 2 of 2)
Organism: Roseburia nov ERR171282
145 reactions and 17 genes.

76. anteisoheptadecanoyl-glycerol-3-phosphate O-acyltransferase (G3PATAI17), EC 2.3.1.15
   fa12coa,Anteiso-C17:0 CoA Anteisoheptadecanoyl-CoA + Glycerol 3-phosphate → 1-anteisoheptadecanoyl-sn-glycerol 3-phosphate (14-methyl-hexadecanoyl, anteiso-C17) + CoA  (cytosol)
   Genes: ERR171282.contigs.RAST.CDS.2761 and ERR171282.contigs.RAST.CDS.2735

77. anteisoheptadecanoyl-1-acylglycerol-3-phosphate O-acyltransferase (ACOAAGPATAI17), EC 2.3.1.51
   1-anteisoheptadecanoyl-sn-glycerol 3-phosphate (14-methyl-hexadecanoyl, anteiso-C17) + fa12coa,Anteiso-C17:0 CoA Anteisoheptadecanoyl-CoA → CoA + 1,2-dianteisoheptadecanoyl-sn-glycerol 3-phosphate (14-methyl-hexadecanoyl, anteiso-C17)  (cytosol)
   Genes: ERR171282.contigs.RAST.CDS.820 or ERR171282.contigs.RAST.CDS.2008

78. anteisoheptadecanoyl-phosphatidate cytidylyltransferase (DASYNAI17), EC 2.7.7.41
   CTP + H+ + 1,2-dianteisoheptadecanoyl-sn-glycerol 3-phosphate (14-methyl-hexadecanoyl, anteiso-C17) → CDP-1,2-dianteisoheptadecanoylglycerol (14-methyl-hexadecanoyl, anteiso-C17) + Diphosphate  (cytosol)
   Genes: ERR171282.contigs.RAST.CDS.1887

79. anteisoheptadecanoyl-CDPdiacylglycerolsn-glycerol-3-phosphate 3-phosphatidyltransferase (PGSAAI17), EC 2.7.8.5
   CDP-1,2-dianteisoheptadecanoylglycerol (14-methyl-hexadecanoyl, anteiso-C17) + Glycerol 3-phosphate → CMP + H+ + Phosphatidylglycerophosphate (14-methyl-hexadecanoyl, anteiso-C17)  (cytosol)
   Genes: ERR171282.contigs.RAST.CDS.1539 or ERR171282.contigs.RAST.CDS.1974

80. anteisoheptadecanoyl-Phosphatidylglycerophosphate phosphohydrolase (PGPPAI17), EC 3.1.3.27
   H2O + Phosphatidylglycerophosphate (14-methyl-hexadecanoyl, anteiso-C17) → Phosphatidylglycerol (14-methyl-hexadecanoyl, anteiso-C17) + phosphate  (cytosol)
   Genes: ERR171282.contigs.RAST.CDS.1250

81. anteisoheptadecanoyl-CDPdiacylglycerol-serine O-phosphatidyltransferase (PSSAAI17), EC 2.7.8.8
   CDP-1,2-dianteisoheptadecanoylglycerol (14-methyl-hexadecanoyl, anteiso-C17) + L-serine → CMP + H+ + Phosphatidylserine (14-methyl-hexadecanoyl, anteiso-C17)  (cytosol)

82. anteisoheptadecanoyl-phosphatidylserine decarboxylase (PSDAI17), EC 4.1.1.65
   H+ + Phosphatidylserine (14-methyl-hexadecanoyl, anteiso-C17) → CO2 + Phosphatidylethanolamine (14-methyl-hexadecanoyl, anteiso-C17)  (cytosol)

83. isotetradecanoyl-glycerol-3-phosphate O-acyltransferase (G3PATI14), EC 2.3.1.15
   Glycerol 3-phosphate + H+ + fa1coa,Iso-C14:0 CoA Isotetradecanoyl-CoA → 1-isotetradecanoyl-sn-glycerol 3-phosphate (12-methyl-tridecanoyl, iso-C14) + CoA  (cytosol)
   Genes: ERR171282.contigs.RAST.CDS.2761 and ERR171282.contigs.RAST.CDS.2735

84. isotetradecanoyl-1-acylglycerol-3-phosphate O-acyltransferase (ACOAAGPATI14), EC 2.3.1.51
   1-isotetradecanoyl-sn-glycerol 3-phosphate (12-methyl-tridecanoyl, iso-C14) + fa1coa,Iso-C14:0 CoA Isotetradecanoyl-CoA → CoA + H+ + 1,2-diisotetradecanoyl-sn-glycerol 3-phosphate (12-methyl-tridecanoyl, iso-C14)  (cytosol)
   Genes: ERR171282.contigs.RAST.CDS.2008 or ERR171282.contigs.RAST.CDS.820

85. isotetradecanoyl-phosphatidate cytidylyltransferase (DASYNI14), EC 2.7.7.41
   CTP + H+ + 1,2-diisotetradecanoyl-sn-glycerol 3-phosphate (12-methyl-tridecanoyl, iso-C14) → CDP-1,2-diisotetradecanoylglycerol (12-methyl-tridecanoyl, iso-C14) + Diphosphate  (cytosol)
   Genes: ERR171282.contigs.RAST.CDS.1887

86. isotetradecanoyl-CDPdiacylglycerolsn-glycerol-3-phosphate 3-phosphatidyltransferase (PGSAI14), EC 2.7.8.5
   CDP-1,2-diisotetradecanoylglycerol (12-methyl-tridecanoyl, iso-C14) + Glycerol 3-phosphate → CMP + H+ + Phosphatidylglycerophosphate (12-methyltridecanoyl, iso-C14)  (cytosol)
   Genes: ERR171282.contigs.RAST.CDS.1974 or ERR171282.contigs.RAST.CDS.1539

87. isotetradecanoyl-Phosphatidylglycerophosphate phosphohydrolase (PGPPI14), EC 3.1.3.27
   H2O + Phosphatidylglycerophosphate (12-methyltridecanoyl, iso-C14) → Phosphatidylglycerol (12-methyltridecanoyl, iso-C14) + phosphate  (cytosol)
   Genes: ERR171282.contigs.RAST.CDS.1250

88. isopentadecanoyl-glycerol-3-phosphate O-acyltransferase (G3PATI15), EC 2.3.1.15
   Glycerol 3-phosphate + H+ + fa3coa,Iso-C15:0 CoA Isopentadecanoyl-CoA → 1-isopentadecanoyl-sn-glycerol 3-phosphate (13-methyl-tetradecanoyl, iso-C15) + CoA  (cytosol)
   Genes: ERR171282.contigs.RAST.CDS.2735 and ERR171282.contigs.RAST.CDS.2761

89. isopentadecanoyl-1-acylglycerol-3-phosphate O-acyltransferase (ACOAAGPATI15), EC 2.3.1.51
   1-isopentadecanoyl-sn-glycerol 3-phosphate (13-methyl-tetradecanoyl, iso-C15) + fa3coa,Iso-C15:0 CoA Isopentadecanoyl-CoA → CoA + H+ + 1,2-diisopentadecanoyl-sn-glycerol 3-phosphate (13-methyl-tetradecanoyl, iso-C15)  (cytosol)
   Genes: ERR171282.contigs.RAST.CDS.2008 or ERR171282.contigs.RAST.CDS.820

90. isopentadecanoyl-phosphatidate cytidylyltransferase (DASYNI15), EC 2.7.7.41
   CTP + H+ + 1,2-diisopentadecanoyl-sn-glycerol 3-phosphate (13-methyl-tetradecanoyl, iso-C15) → CDP-1,2-diisopentadecanoylglycerol (13-methyl-tetradecanoyl, iso-C15) + Diphosphate  (cytosol)
   Genes: ERR171282.contigs.RAST.CDS.1887

91. isopentadecanoyl-CDPdiacylglycerolsn-glycerol-3-phosphate 3-phosphatidyltransferase (PGSAI15), EC 2.7.8.5
   CDP-1,2-diisopentadecanoylglycerol (13-methyl-tetradecanoyl, iso-C15) + Glycerol 3-phosphate → CMP + H+ + Phosphatidylglycerophosphate (13-methyltetradecanoyl, iso-C15)  (cytosol)
   Genes: ERR171282.contigs.RAST.CDS.1974 or ERR171282.contigs.RAST.CDS.1539

92. isopentadecanoyl-Phosphatidylglycerophosphate phosphohydrolase (PGPPI15), EC 3.1.3.27
   H2O + Phosphatidylglycerophosphate (13-methyltetradecanoyl, iso-C15) → Phosphatidylglycerol (13-methyltetradecanoyl, iso-C15) + phosphate  (cytosol)
   Genes: ERR171282.contigs.RAST.CDS.1250

93. isohexadecanoyl-glycerol-3-phosphate O-acyltransferase (G3PATI16), EC 2.3.1.15
   Glycerol 3-phosphate + H+ + fa6coa,Iso-C16:0 CoA Isohexadecanoyl-CoA → 1-isohexadecanoyl-sn-glycerol 3-phosphate (14-methyl-pentadecanoyl, iso-C16) + CoA  (cytosol)
   Genes: ERR171282.contigs.RAST.CDS.2735 and ERR171282.contigs.RAST.CDS.2761

94. isohexadecanoyl-1-acylglycerol-3-phosphate O-acyltransferase (ACOAAGPATI16), EC 2.3.1.51
   1-isohexadecanoyl-sn-glycerol 3-phosphate (14-methyl-pentadecanoyl, iso-C16) + fa6coa,Iso-C16:0 CoA Isohexadecanoyl-CoA → CoA + H+ + 1,2-diisohexadecanoyl-sn-glycerol 3-phosphate (14-methyl-pentadecanoyl, iso-C16)  (cytosol)
   Genes: ERR171282.contigs.RAST.CDS.2008 or ERR171282.contigs.RAST.CDS.820

95. isohexadecanoyl-phosphatidate cytidylyltransferase (DASYNI16), EC 2.7.7.41
   CTP + H+ + 1,2-diisohexadecanoyl-sn-glycerol 3-phosphate (14-methyl-pentadecanoyl, iso-C16) → CDP-1,2-diisohexadecanoylglycerol (14-methyl-pentadecanoyl, iso-C16) + Diphosphate  (cytosol)
   Genes: ERR171282.contigs.RAST.CDS.1887

96. isohexadecanoyl-CDPdiacylglycerolsn-glycerol-3-phosphate 3-phosphatidyltransferase (PGSAI16), EC 2.7.8.5
   CDP-1,2-diisohexadecanoylglycerol (14-methyl-pentadecanoyl, iso-C16) + Glycerol 3-phosphate → CMP + H+ + Phosphatidylglycerophosphate (14-methylpentadecanoyl, iso-C16)  (cytosol)
   Genes: ERR171282.contigs.RAST.CDS.1974 or ERR171282.contigs.RAST.CDS.1539

97. isohexadecanoyl-Phosphatidylglycerophosphate phosphohydrolase (PGPPI16), EC 3.1.3.27
   H2O + Phosphatidylglycerophosphate (14-methylpentadecanoyl, iso-C16) → Phosphatidylglycerol (14-methylpentadecanoyl, iso-C16) + phosphate  (cytosol)
   Genes: ERR171282.contigs.RAST.CDS.1250

98. isoheptadecanoyl-glycerol-3-phosphate O-acyltransferase (G3PATI17), EC 2.3.1.15
   Glycerol 3-phosphate + fa11coa, Iso-C17:0 CoA Isoheptadecanoyl-CoA → 1-isoheptadecanoyl-sn-glycerol 3-phosphate (15-methyl-hexadecanoyl, iso-C17) + CoA  (cytosol)
   Genes: ERR171282.contigs.RAST.CDS.2761 and ERR171282.contigs.RAST.CDS.2735

99. isoheptadecanoyl-1-acylglycerol-3-phosphate O-acyltransferase (ACOAAGPATI17), EC 2.3.1.51
   1-isoheptadecanoyl-sn-glycerol 3-phosphate (15-methyl-hexadecanoyl, iso-C17) + fa11coa, Iso-C17:0 CoA Isoheptadecanoyl-CoA → CoA + 1,2-diisoheptadecanoyl-sn-glycerol 3-phosphate (15-methyl-hexadecanoyl, iso-C17)  (cytosol)
   Genes: ERR171282.contigs.RAST.CDS.820 or ERR171282.contigs.RAST.CDS.2008

100. isoheptadecanoyl-phosphatidate cytidylyltransferase (DASYNI17), EC 2.7.7.41
   CTP + H+ + 1,2-diisoheptadecanoyl-sn-glycerol 3-phosphate (15-methyl-hexadecanoyl, iso-C17) → CDP-1,2-diisoheptadecanoylglycerol (15-methyl-hexadecanoyl, iso-C17) + Diphosphate  (cytosol)
   Genes: ERR171282.contigs.RAST.CDS.1887

101. isoheptadecanoyl-CDPdiacylglycerolsn-glycerol-3-phosphate 3-phosphatidyltransferase (PGSAI17), EC 2.7.8.5
   CDP-1,2-diisoheptadecanoylglycerol (15-methyl-hexadecanoyl, iso-C17) + Glycerol 3-phosphate → CMP + H+ + Phosphatidylglycerophosphate (15-methyl-hexadecanoyl, iso-C17)  (cytosol)
   Genes: ERR171282.contigs.RAST.CDS.1539 or ERR171282.contigs.RAST.CDS.1974

102. isoheptadecanoyl-Phosphatidylglycerophosphate phosphohydrolase (PGPPI17), EC 3.1.3.27
   H2O + Phosphatidylglycerophosphate (15-methyl-hexadecanoyl, iso-C17) → Phosphatidylglycerol (15-methyl-hexadecanoyl, iso-C17) + phosphate  (cytosol)
   Genes: ERR171282.contigs.RAST.CDS.1250

103. isoheptadecanoyl-CDPdiacylglycerol-serine O-phosphatidyltransferase (PSSAI17), EC 2.7.8.8
   CDP-1,2-diisoheptadecanoylglycerol (15-methyl-hexadecanoyl, iso-C17) + L-serine → CMP + H+ + Phosphatidylserine (15-methyl-hexadecanoyl, iso-C17)  (cytosol)

104. isoheptadecanoyl-phosphatidylserine decarboxylase (PSDI17), EC 4.1.1.65
   H+ + Phosphatidylserine (15-methyl-hexadecanoyl, iso-C17) → CO2 + Phosphatidylethanolamine (15-methyl-hexadecanoyl, iso-C17)  (cytosol)

105. glycerol-3-phosphate cytidylyltransferase (G3PCT), EC 2.7.7.39
   CTP + Glycerol 3-phosphate + H+ → CDPglycerol + Diphosphate  (cytosol)

106. Glycerol-3-Phosphate Dehydrogenase (NAD) (G3PD1), EC 1.1.1.94
   Glycerol 3-phosphate + NAD+ ⇌ Dihydroxyacetone phosphate + H+ + NADH  (cytosol)
   Genes: ERR171282.contigs.RAST.CDS.2762

107. glycerol-3-phosphate dehydrogenase (NADP) (G3PD2), EC 1.1.1.94
   Glycerol 3-phosphate + NADP+ → Dihydroxyacetone phosphate + H+ + NADPH  (cytosol)
   Genes: ERR171282.contigs.RAST.CDS.2762

108. Glycerophosphodiester Phosphodiesterase (Glycerophosphocholine) (GPDDA1), EC 3.1.4.2, 3.1.4.46
   sn-Glycero-3-phosphocholine + H2O → Choline + Glycerol 3-phosphate + H+  (cytosol)
   Genes: ERR171282.contigs.RAST.CDS.2281

109. Lysophospholipase L1 (2-acylglycerophosphoethanolamine, n-C12:0) (LPLIPAL1E120), EC 3.1.1.5
   1-Acyl-sn-glycero-3-phosphoethanolamine (n-C12:0) + H2O → laurate + sn-Glycero-3-phosphoethanolamine + H+  (cytosol)
   Genes: ERR171282.contigs.RAST.CDS.284

110. Glycerophosphodiester phosphodiesterase (Glycerophosphoethanolamine) (GPDDA2), EC 3.1.4.46
   sn-Glycero-3-phosphoethanolamine + H2O → Ethanolamine + Glycerol 3-phosphate + H+  (cytosol)
   Genes: ERR171282.contigs.RAST.CDS.2281

111. Lysophospholipase L1 (2-acylglycerophosphoethanolamine, n-C14:0) (LPLIPAL1E140), EC 3.1.1.5
   1-Acyl-sn-glycero-3-phosphoethanolamine (n-C14:0) + H2O → sn-Glycero-3-phosphoethanolamine + H+ + tetradecanoate (n-C14:0)  (cytosol)
   Genes: ERR171282.contigs.RAST.CDS.284

112. Lysophospholipase L1 (2-acylglycerophosphoethanolamine, n-C14:1) (LPLIPAL1E141), EC 3.1.1.5
   1-Acyl-sn-glycero-3-phosphoethanolamine (n-C14:1) + H2O → sn-Glycero-3-phosphoethanolamine + H+ + tetradecenoate (n-C14:1)  (cytosol)
   Genes: ERR171282.contigs.RAST.CDS.284

113. Lysophospholipase L1 (2-acylglycerophosphoethanolamine, n-C16:0) (LPLIPAL1E160), EC 3.1.1.5
   1-Acyl-sn-glycero-3-phosphoethanolamine (n-C16:0) + H2O → sn-Glycero-3-phosphoethanolamine + H+ + Hexadecanoate (n-C16:0)  (cytosol)
   Genes: ERR171282.contigs.RAST.CDS.284

114. Lysophospholipase L1 (2-acylglycerophosphoethanolamine, n-C16:1) (LPLIPAL1E161), EC 3.1.1.5
   1-Acyl-sn-glycero-3-phosphoethanolamine (n-C16:1) + H2O → sn-Glycero-3-phosphoethanolamine + H+ + Hexadecenoate (n-C16:1)  (cytosol)
   Genes: ERR171282.contigs.RAST.CDS.284

115. Lysophospholipase L1 (2-acylglycerophosphoethanolamine, n-C18:0) (LPLIPAL1E180), EC 3.1.1.5
   1-Acyl-sn-glycero-3-phosphoethanolamine (n-C18:0) + H2O → sn-Glycero-3-phosphoethanolamine + H+ + octadecanoate (n-C18:0)  (cytosol)
   Genes: ERR171282.contigs.RAST.CDS.284

116. Lysophospholipase L1 (2-acylglycerophosphoethanolamine, n-C18:1) (LPLIPAL1E181), EC 3.1.1.5
   1-Acyl-sn-glycero-3-phosphoethanolamine (n-C18:1) + H2O → sn-Glycero-3-phosphoethanolamine + H+ + octadecenoate (n-C18:1)  (cytosol)
   Genes: ERR171282.contigs.RAST.CDS.284

117. Lysophospholipase L1 (2-acylglycerophosphoglycerol, n-C12:0) (LPLIPAL1G120), EC 3.1.1.5
   1-Acyl-sn-glycero-3-phosphoglycerol (n-C12:0) + H2O → laurate + Glycerophosphoglycerol + H+  (cytosol)
   Genes: ERR171282.contigs.RAST.CDS.284

118. Glycerophosphodiester phosphodiesterase (Glycerophosphoglycerol) (GPDDA4), EC 3.1.4.46
   Glycerophosphoglycerol + H2O → Glycerol 3-phosphate + Glycerol + H+  (cytosol)
   Genes: ERR171282.contigs.RAST.CDS.2281

119. Lysophospholipase L1 (2-acylglycerophosphoglycerol, n-C14:0) (LPLIPAL1G140), EC 3.1.1.5
   1-Acyl-sn-glycero-3-phosphoglycerol (n-C14:0) + H2O → Glycerophosphoglycerol + H+ + tetradecanoate (n-C14:0)  (cytosol)
   Genes: ERR171282.contigs.RAST.CDS.284

120. Lysophospholipase L1 (2-acylglycerophosphoglycerol, n-C14:1) (LPLIPAL1G141), EC 3.1.1.5
   1-Acyl-sn-glycero-3-phosphoglycerol (n-C14:1) + H2O → Glycerophosphoglycerol + H+ + tetradecenoate (n-C14:1)  (cytosol)
   Genes: ERR171282.contigs.RAST.CDS.284

121. Lysophospholipase L1 (2-acylglycerophosphoglycerol, n-C16:0) (LPLIPAL1G160), EC 3.1.1.5
   1-Acyl-sn-glycero-3-phosphoglycerol (n-C16:0) + H2O → Glycerophosphoglycerol + H+ + Hexadecanoate (n-C16:0)  (cytosol)
   Genes: ERR171282.contigs.RAST.CDS.284

122. Lysophospholipase L1 (2-acylglycerophosphoglycerol, n-C16:1) (LPLIPAL1G161), EC 3.1.1.5
   1-Acyl-sn-glycero-3-phosphoglycerol (n-C16:1) + H2O → Glycerophosphoglycerol + H+ + Hexadecenoate (n-C16:1)  (cytosol)
   Genes: ERR171282.contigs.RAST.CDS.284

123. Lysophospholipase L1 (2-acylglycerophosphoglycerol, n-C18:0) (LPLIPAL1G180), EC 3.1.1.5
   1-Acyl-sn-glycero-3-phosphoglycerol (n-C18:0) + H2O → Glycerophosphoglycerol + H+ + octadecanoate (n-C18:0)  (cytosol)
   Genes: ERR171282.contigs.RAST.CDS.284

124. Lysophospholipase L1 (2-acylglycerophosphoglycerol, n-C18:1) (LPLIPAL1G181), EC 3.1.1.5
   1-Acyl-sn-glycero-3-phosphoglycerol (n-C18:1) + H2O → Glycerophosphoglycerol + H+ + octadecenoate (n-C18:1)  (cytosol)
   Genes: ERR171282.contigs.RAST.CDS.284

125. Lysophospholipase L2 (2-acylglycerophosphotidate, n-C12:0) (LPLIPAL2A120), EC 3.1.1.5
   2-dodecanoyl-sn-glycerol 3-phosphate + H2O → laurate + Glycerol 3-phosphate + 2 H+  (cytosol)
   Genes: ERR171282.contigs.RAST.CDS.284

126. Lysophospholipase L2 (2-acylglycerophosphotidate, n-C14:0) (LPLIPAL2A140), EC 3.1.1.5
   2-tetradecanoyl-sn-glycerol 3-phosphate + H2O → Glycerol 3-phosphate + 2 H+ + tetradecanoate (n-C14:0)  (cytosol)
   Genes: ERR171282.contigs.RAST.CDS.284

127. Lysophospholipase L2 (2-acylglycerophosphotidate, n-C14:1) (LPLIPAL2A141), EC 3.1.1.5
   2-tetradec-7-enoyl-sn-glycerol 3-phosphate + H2O → Glycerol 3-phosphate + 2 H+ + tetradecenoate (n-C14:1)  (cytosol)
   Genes: ERR171282.contigs.RAST.CDS.284

128. Lysophospholipase L2 (2-acylglycerophosphotidate, n-C16:0) (LPLIPAL2A160), EC 3.1.1.5
   2-hexadecanoyl-sn-glycerol 3-phosphate + H2O → Glycerol 3-phosphate + 2 H+ + Hexadecanoate (n-C16:0)  (cytosol)
   Genes: ERR171282.contigs.RAST.CDS.284

129. Lysophospholipase L2 (2-acylglycerophosphotidate, n-C16:1) (LPLIPAL2A161), EC 3.1.1.5
   2-hexadec-9-enoyl-sn-glycerol 3-phosphate + H2O → Glycerol 3-phosphate + 2 H+ + Hexadecenoate (n-C16:1)  (cytosol)
   Genes: ERR171282.contigs.RAST.CDS.284

130. Lysophospholipase L2 (2-acylglycerophosphotidate, n-C18:0) (LPLIPAL2A180), EC 3.1.1.5
   2-octadecanoyl-sn-glycerol 3-phosphate + H2O → Glycerol 3-phosphate + 2 H+ + octadecanoate (n-C18:0)  (cytosol)
   Genes: ERR171282.contigs.RAST.CDS.284

131. Lysophospholipase L2 (2-acylglycerophosphotidate, n-C18:1) (LPLIPAL2A181), EC 3.1.1.5
   2-octadec-11-enoyl-sn-glycerol 3-phosphate + H2O → Glycerol 3-phosphate + 2 H+ + octadecenoate (n-C18:1)  (cytosol)
   Genes: ERR171282.contigs.RAST.CDS.284

132. Lysophospholipase L2 (2-acylglycerophosphoethanolamine, n-C12:0) (LPLIPAL2E120), EC 3.1.1.5
   2-Acyl-sn-glycero-3-phosphoethanolamine (n-C12:0) + H2O → laurate + sn-Glycero-3-phosphoethanolamine + H+  (cytosol)
   Genes: ERR171282.contigs.RAST.CDS.284

133. Lysophospholipase L2 (2-acylglycerophosphoethanolamine, n-C14:0) (LPLIPAL2E140), EC 3.1.1.5
   2-Acyl-sn-glycero-3-phosphoethanolamine (n-C14:0) + H2O → sn-Glycero-3-phosphoethanolamine + H+ + tetradecanoate (n-C14:0)  (cytosol)
   Genes: ERR171282.contigs.RAST.CDS.284

134. Lysophospholipase L2 (2-acylglycerophosphoethanolamine, n-C14:1) (LPLIPAL2E141), EC 3.1.1.5
   2-Acyl-sn-glycero-3-phosphoethanolamine (n-C14:1) + H2O → sn-Glycero-3-phosphoethanolamine + H+ + tetradecenoate (n-C14:1)  (cytosol)
   Genes: ERR171282.contigs.RAST.CDS.284

135. Lysophospholipase L2 (2-acylglycerophosphoethanolamine, n-C16:0) (LPLIPAL2E160), EC 3.1.1.5
   2-Acyl-sn-glycero-3-phosphoethanolamine (n-C16:0) + H2O → sn-Glycero-3-phosphoethanolamine + H+ + Hexadecanoate (n-C16:0)  (cytosol)
   Genes: ERR171282.contigs.RAST.CDS.284

136. Lysophospholipase L2 (2-acylglycerophosphoethanolamine, n-C16:1) (LPLIPAL2E161), EC 3.1.1.5
   2-Acyl-sn-glycero-3-phosphoethanolamine (n-C16:1) + H2O → sn-Glycero-3-phosphoethanolamine + H+ + Hexadecenoate (n-C16:1)  (cytosol)
   Genes: ERR171282.contigs.RAST.CDS.284

137. Lysophospholipase L2 (2-acylglycerophosphoethanolamine, n-C18:0) (LPLIPAL2E180), EC 3.1.1.5
   2-Acyl-sn-glycero-3-phosphoethanolamine (n-C18:0) + H2O → sn-Glycero-3-phosphoethanolamine + H+ + octadecanoate (n-C18:0)  (cytosol)
   Genes: ERR171282.contigs.RAST.CDS.284

138. Lysophospholipase L2 (2-acylglycerophosphoethanolamine, n-C18:1) (LPLIPAL2E181), EC 3.1.1.5
   2-Acyl-sn-glycero-3-phosphoethanolamine (n-C18:1) + H2O → sn-Glycero-3-phosphoethanolamine + H+ + octadecenoate (n-C18:1)  (cytosol)
   Genes: ERR171282.contigs.RAST.CDS.284

139. Lysophospholipase L2 (2-acylglycerophosphoglycerol, n-C12:0) (LPLIPAL2G120), EC 3.1.1.5
   2-Acyl-sn-glycero-3-phosphoglycerol (n-C12:0) + H2O → laurate + Glycerophosphoglycerol + H+  (cytosol)
   Genes: ERR171282.contigs.RAST.CDS.284

140. Lysophospholipase L2 (2-acylglycerophosphoglycerol, n-C14:0) (LPLIPAL2G140), EC 3.1.1.5
   2-Acyl-sn-glycero-3-phosphoglycerol (n-C14:0) + H2O → Glycerophosphoglycerol + H+ + tetradecanoate (n-C14:0)  (cytosol)
   Genes: ERR171282.contigs.RAST.CDS.284

141. Lysophospholipase L2 (2-acylglycerophosphoglycerol, n-C14:1) (LPLIPAL2G141), EC 3.1.1.5
   2-Acyl-sn-glycero-3-phosphoglycerol (n-C14:1) + H2O → Glycerophosphoglycerol + H+ + tetradecenoate (n-C14:1)  (cytosol)
   Genes: ERR171282.contigs.RAST.CDS.284

142. Lysophospholipase L2 (2-acylglycerophosphoglycerol, n-C16:0) (LPLIPAL2G160), EC 3.1.1.5
   2-Acyl-sn-glycero-3-phosphoglycerol (n-C16:0) + H2O → Glycerophosphoglycerol + H+ + Hexadecanoate (n-C16:0)  (cytosol)
   Genes: ERR171282.contigs.RAST.CDS.284

143. Lysophospholipase L2 (2-acylglycerophosphoglycerol, n-C16:1) (LPLIPAL2G161), EC 3.1.1.5
   2-Acyl-sn-glycero-3-phosphoglycerol (n-C16:1) + H2O → Glycerophosphoglycerol + H+ + Hexadecenoate (n-C16:1)  (cytosol)
   Genes: ERR171282.contigs.RAST.CDS.284

144. Lysophospholipase L2 (2-acylglycerophosphoglycerol, n-C18:0) (LPLIPAL2G180), EC 3.1.1.5
   2-Acyl-sn-glycero-3-phosphoglycerol (n-C18:0) + H2O → Glycerophosphoglycerol + H+ + octadecanoate (n-C18:0)  (cytosol)
   Genes: ERR171282.contigs.RAST.CDS.284

145. Lysophospholipase L2 (2-acylglycerophosphoglycerol, n-C18:1) (LPLIPAL2G181), EC 3.1.1.5
   2-Acyl-sn-glycero-3-phosphoglycerol (n-C18:1) + H2O → Glycerophosphoglycerol + H+ + octadecenoate (n-C18:1)  (cytosol)
   Genes: ERR171282.contigs.RAST.CDS.284